A KEGG organism pathway
Organism: Dokdonia sp. MED134 (Prokaryotes > Bacteria > Bacteroidota > Dokdonia) (part 1 of 2)
Genes are placed on KEGG's reference pathway by orthology. The organism may not use every step.

Reaction sequence 1
1) Pyruvate <=> (S)-2-Acetolactate. (S)-2-Acetolactate + CO2 <=> 2 Pyruvate (R00226, EC 2.2.1.6). Catalysed by acetolactate synthase I/II/III large subunit: ilvB (MED134_02570); acetolactate synthase I/III small subunit: ilvN (MED134_02575).
2) (S)-2-Acetolactate <=> 3-Hydroxy-3-methyl-2-oxobutanoic acid (R05071, EC 1.1.1.86). Catalysed by ketol-acid reductoisomerase: ilvC (MED134_02580).
3) 3-Hydroxy-3-methyl-2-oxobutanoic acid <=> (R)-2,3-Dihydroxy-3-methylbutanoate. (R)-2,3-Dihydroxy-3-methylbutanoate + NADP+ <=> 3-Hydroxy-3-methyl-2-oxobutanoic acid + NADPH + H+ (R04440, EC 1.1.1.86). Catalysed by ketol-acid reductoisomerase: ilvC.
- Alternative to steps 2-3: (S)-2-Acetolactate => (R)-2,3-Dihydroxy-3-methylbutanoate. (R)-2,3-Dihydroxy-3-methylbutanoate + NADP+ <=> (S)-2-Acetolactate + NADPH + H+ (R04439, EC 1.1.1.86). Catalysed by ketol-acid reductoisomerase: ilvC.
4) (R)-2,3-Dihydroxy-3-methylbutanoate <=> 3-Methyl-2-oxobutanoic acid. (R)-2,3-Dihydroxy-3-methylbutanoate <=> 3-Methyl-2-oxobutanoic acid + H2O (R04441, EC 4.2.1.9). Catalysed by dihydroxy-acid dehydratase: ilvD (MED134_02565).
5) 3-Methyl-2-oxobutanoic acid <=> L-Valine. L-Valine + 2-Oxoglutarate <=> 3-Methyl-2-oxobutanoic acid + L-Glutamate (R01214, EC 2.6.1.42). Catalysed by branched-chain amino acid aminotransferase: ilvE3 (MED134_00405), ilvE1 (MED134_02765), MED134_11746.
6) New starting compound: 2-Oxobutanoate <=> (S)-2-Aceto-2-hydroxybutanoate. Pyruvate + 2-Oxobutanoate <=> (S)-2-Aceto-2-hydroxybutanoate + CO2 (R08648, EC 2.2.1.6). Catalysed by acetolactate synthase I/II/III large subunit: ilvB; acetolactate synthase I/III small subunit: ilvN.
7) (S)-2-Aceto-2-hydroxybutanoate <=> (R)-3-Hydroxy-3-methyl-2-oxopentanoate (R05069, EC 1.1.1.86). Catalysed by ketol-acid reductoisomerase: ilvC.
8) (R)-3-Hydroxy-3-methyl-2-oxopentanoate <=> (R)-2,3-Dihydroxy-3-methylpentanoate. (R)-2,3-Dihydroxy-3-methylpentanoate + NADP+ <=> (R)-3-Hydroxy-3-methyl-2-oxopentanoate + NADPH + H+ (R05068, EC 1.1.1.86). Catalysed by ketol-acid reductoisomerase: ilvC.
9) (R)-2,3-Dihydroxy-3-methylpentanoate <=> (S)-3-Methyl-2-oxopentanoic acid. (R)-2,3-Dihydroxy-3-methylpentanoate <=> (S)-3-Methyl-2-oxopentanoic acid + H2O (R05070, EC 4.2.1.9). Catalysed by dihydroxy-acid dehydratase: ilvD.
10) (S)-3-Methyl-2-oxopentanoic acid <=> L-Isoleucine. L-Isoleucine + 2-Oxoglutarate <=> (S)-3-Methyl-2-oxopentanoic acid + L-Glutamate (R02199, EC 2.6.1.42). Catalysed by branched-chain amino acid aminotransferase: ilvE3, ilvE1, MED134_11746.

Reaction sequence 2
1) 5-Phospho-alpha-D-ribose 1-diphosphate <=> 1-(5-Phospho-D-ribosyl)-ATP. 1-(5-Phospho-D-ribosyl)-ATP + Diphosphate <=> ATP + 5-Phospho-alpha-D-ribose 1-diphosphate (R01071, EC 2.4.2.17). Catalysed by ATP phosphoribosyltransferase: hisG (MED134_04874).
2) 1-(5-Phospho-D-ribosyl)-ATP <=> Phosphoribosyl-AMP. 1-(5-Phospho-D-ribosyl)-ATP + H2O <=> Phosphoribosyl-AMP + Diphosphate (R04035, EC 3.6.1.31). Catalysed by phosphoribosyl-AMP cyclohydrolase / phosphoribosyl-ATP pyrophosphohydrolase: hisI (MED134_04434).
3) Phosphoribosyl-AMP <=> 5-(5-Phospho-D-ribosylaminoformimino)-1-(5-phosphoribosyl)-imidazole-4-carboxamide. Phosphoribosyl-AMP + H2O <=> 5-(5-Phospho-D-ribosylaminoformimino)-1-(5-phosphoribosyl)-imidazole-4-carboxamide (R04037, EC 3.5.4.19). Catalysed by phosphoribosyl-AMP cyclohydrolase / phosphoribosyl-ATP pyrophosphohydrolase: hisI.
4) 5-(5-Phospho-D-ribosylaminoformimino)-1-(5-phosphoribosyl)-imidazole-4-carboxamide <=> N-(5'-Phospho-D-1'-ribulosylformimino)-5-amino-1-(5''-phospho-D-ribosyl)-4-imidazolecarboxamide (R04640, EC 5.3.1.16). Catalysed by phosphoribosylformimino-5-aminoimidazole carboxamide ribotide isomerase: hisA (MED134_04899).
5) N-(5'-Phospho-D-1'-ribulosylformimino)-5-amino-1-(5''-phospho-D-ribosyl)-4-imidazolecarboxamide <=> D-erythro-1-(Imidazol-4-yl)glycerol 3-phosphate. N-(5'-Phospho-D-1'-ribulosylformimino)-5-amino-1-(5''-phospho-D-ribosyl)-4-imidazolecarboxamide + L-Glutamine <=> D-erythro-1-(Imidazol-4-yl)glycerol 3-phosphate + 1-(5'-Phosphoribosyl)-5-amino-4-imidazolecarboxamide + L-Glutamate (R04558, EC 4.3.2.10). Catalysed by imidazole glycerol-phosphate synthase subunit HisF: hisF (MED134_04429); imidazole glycerol-phosphate synthase subunit HisH: hisH (MED134_04894).
6) D-erythro-1-(Imidazol-4-yl)glycerol 3-phosphate <=> 3-(Imidazol-4-yl)-2-oxopropyl phosphate. D-erythro-1-(Imidazol-4-yl)glycerol 3-phosphate <=> 3-(Imidazol-4-yl)-2-oxopropyl phosphate + H2O (R03457, EC 4.2.1.19). Catalysed by imidazoleglycerol-phosphate dehydratase / histidinol-phosphatase: hisB (MED134_04889).
7) 3-(Imidazol-4-yl)-2-oxopropyl phosphate <=> L-Histidinol phosphate. L-Histidinol phosphate + 2-Oxoglutarate <=> 3-(Imidazol-4-yl)-2-oxopropyl phosphate + L-Glutamate (R03243, EC 2.6.1.9). Catalysed by histidinol-phosphate aminotransferase: hisC (MED134_04884).
8) L-Histidinol phosphate <=> L-Histidinol. L-Histidinol phosphate + H2O <=> L-Histidinol + Orthophosphate (R03013, EC 3.1.3.15). Catalysed by imidazoleglycerol-phosphate dehydratase / histidinol-phosphatase: hisB.
9) L-Histidinol <=> L-Histidinal. L-Histidinol + NAD+ <=> L-Histidinal + NADH + H+ (R03012, EC 1.1.1.23). Catalysed by histidinol dehydrogenase: hisD (MED134_04879).
10) L-Histidinal <=> L-Histidine. L-Histidinal + H2O + NAD+ <=> L-Histidine + NADH + H+ (R01163, EC 1.1.1.23). Catalysed by histidinol dehydrogenase: hisD.

Reaction sequence 3
1) L-Glutamate <=> L-Glutamyl-tRNA(Glu). tRNA(Glu) + L-Glutamate + ATP <=> L-Glutamyl-tRNA(Glu) + Diphosphate + AMP (R05578, EC 6.1.1.17). Catalysed by glutamyl-tRNA synthetase: gltX (MED134_09281).
2) L-Glutamyl-tRNA(Glu) <=> (S)-4-Amino-5-oxopentanoate. L-Glutamyl-tRNA(Glu) + NADPH + H+ <=> (S)-4-Amino-5-oxopentanoate + tRNA(Glu) + NADP+ (R04109, EC 1.2.1.70). Catalysed by glutamyl-tRNA reductase: hemA (MED134_08781).
3) (S)-4-Amino-5-oxopentanoate <=> 5-Aminolevulinate. 5-Aminolevulinate <=> (S)-4-Amino-5-oxopentanoate (R02272, EC 5.4.3.8). Catalysed by glutamate-1-semialdehyde 2,1-aminomutase: hemL (MED134_11786).
4) 5-Aminolevulinate <=> Porphobilinogen. 2 5-Aminolevulinate <=> Porphobilinogen + 2 H2O (R00036, EC 4.2.1.24). Catalysed by porphobilinogen synthase: hemB (MED134_08826).
5) Porphobilinogen <=> Hydroxymethylbilane. 4 Porphobilinogen + H2O <=> Hydroxymethylbilane + 4 Ammonia (R00084, EC 2.5.1.61). Catalysed by hydroxymethylbilane synthase: hemC (MED134_08786).
6) Hydroxymethylbilane <=> Uroporphyrinogen III. Hydroxymethylbilane <=> Uroporphyrinogen III + H2O (R03165, EC 4.2.1.75). Catalysed by uroporphyrinogen-III synthase: hemD1 (MED134_08791), hemD3 (MED134_10875).
7) Uroporphyrinogen III <=> Coproporphyrinogen III. Uroporphyrinogen III <=> Coproporphyrinogen III + 4 CO2 (R03197, EC 4.1.1.37). Catalysed by uroporphyrinogen decarboxylase: hemE (MED134_08796).
8) Coproporphyrinogen III <=> Protoporphyrinogen IX. Coproporphyrinogen III + Oxygen <=> Protoporphyrinogen IX + 2 CO2 + 2 H2O (R03220, EC 1.3.3.3). Catalysed by coproporphyrinogen III oxidase: hemF (MED134_08816). Alternatively: Coproporphyrinogen III + 2 S-Adenosyl-L-methionine <=> Protoporphyrinogen IX + 2 CO2 + 2 L-Methionine + 2 5'-Deoxyadenosine (R06895, EC 1.3.98.3). Catalysed by oxygen-independent coproporphyrinogen III oxidase: hemN1 (MED134_02755).
9) Protoporphyrinogen IX => Protoporphyrin. Protoporphyrinogen IX + 3 Acceptor <=> Protoporphyrin + 3 Reduced acceptor (R12605, EC 1.3.99.-). Catalysed by protoporphyrinogen IX oxidase: MED134_08746.
10) Protoporphyrin <=> Heme. Protoporphyrin + Fe2+ <=> Heme + 2 H+ (R00310, EC 4.98.1.1). Catalysed by protoporphyrin/coproporphyrin ferrochelatase: hemH (MED134_08771).

Reaction sequence 4
1) L-Aspartate <=> 4-Phospho-L-aspartate. ATP + L-Aspartate <=> ADP + 4-Phospho-L-aspartate (R00480, EC 2.7.2.4). Catalysed by aspartate kinase: MED134_08286, lysC (MED134_11135); bifunctional aspartokinase / homoserine dehydrogenase 1: thrA (MED134_04314).
2) 4-Phospho-L-aspartate <=> L-Aspartate 4-semialdehyde. L-Aspartate 4-semialdehyde + Orthophosphate + NADP+ <=> 4-Phospho-L-aspartate + NADPH + H+ (R02291, EC 1.2.1.11). Catalysed by aspartate-semialdehyde dehydrogenase: asd (MED134_10001).
3) L-Aspartate 4-semialdehyde <=> (2S,4S)-4-Hydroxy-2,3,4,5-tetrahydrodipicolinate. L-Aspartate 4-semialdehyde + Pyruvate <=> (2S,4S)-4-Hydroxy-2,3,4,5-tetrahydrodipicolinate + H2O (R10147, EC 4.3.3.7). Catalysed by 4-hydroxy-tetrahydrodipicolinate synthase: dapA1 (MED134_02100).
4) (2S,4S)-4-Hydroxy-2,3,4,5-tetrahydrodipicolinate <=> 2,3,4,5-Tetrahydrodipicolinate. 2,3,4,5-Tetrahydrodipicolinate + NAD+ + H2O <=> (2S,4S)-4-Hydroxy-2,3,4,5-tetrahydrodipicolinate + NADH + H+ (R04198, EC 1.17.1.8). Catalysed by 4-hydroxy-tetrahydrodipicolinate reductase: dapB (MED134_01935). Alternatively: 2,3,4,5-Tetrahydrodipicolinate + NADP+ + H2O <=> (2S,4S)-4-Hydroxy-2,3,4,5-tetrahydrodipicolinate + NADPH + H+ (R04199, EC 1.17.1.8). Catalysed by 4-hydroxy-tetrahydrodipicolinate reductase: dapB.
5) 2,3,4,5-Tetrahydrodipicolinate <=> LL-2,6-Diaminoheptanedioate. LL-2,6-Diaminoheptanedioate + 2-Oxoglutarate <=> 2,3,4,5-Tetrahydrodipicolinate + L-Glutamate + H2O (R07613, EC 2.6.1.83). Catalysed by LL-diaminopimelate aminotransferase: MED134_01675.
6) LL-2,6-Diaminoheptanedioate <=> meso-2,6-Diaminoheptanedioate (R02735, EC 5.1.1.7). Catalysed by diaminopimelate epimerase: dapF (MED134_03324).
7) meso-2,6-Diaminoheptanedioate <=> L-Lysine. meso-2,6-Diaminoheptanedioate <=> L-Lysine + CO2 (R00451, EC 4.1.1.20). Catalysed by diaminopimelate decarboxylase: lysA (MED134_04004).

Reaction sequence 5
1) Chorismate <=> Anthranilate. Chorismate + Ammonia <=> Anthranilate + Pyruvate + H2O (R00985, EC 4.1.3.27). Catalysed by anthranilate synthase component I: trpE (MED134_13256); anthranilate synthase component II: pabA (MED134_13251). Alternatively: Chorismate + L-Glutamine <=> Anthranilate + Pyruvate + L-Glutamate (R00986, EC 4.1.3.27). Catalysed by anthranilate synthase component I: trpE; anthranilate synthase component II: pabA.
2) Anthranilate <=> N-(5-Phospho-D-ribosyl)anthranilate. N-(5-Phospho-D-ribosyl)anthranilate + Diphosphate <=> Anthranilate + 5-Phospho-alpha-D-ribose 1-diphosphate (R01073, EC 2.4.2.18). Catalysed by anthranilate phosphoribosyltransferase: trpD (MED134_13236).
3) N-(5-Phospho-D-ribosyl)anthranilate <=> 1-(2-Carboxyphenylamino)-1-deoxy-D-ribulose 5-phosphate (R03509, EC 5.3.1.24). Catalysed by phosphoribosylanthranilate isomerase: trpF (MED134_13221).
4) 1-(2-Carboxyphenylamino)-1-deoxy-D-ribulose 5-phosphate <=> Indoleglycerol phosphate. 1-(2-Carboxyphenylamino)-1-deoxy-D-ribulose 5-phosphate <=> Indoleglycerol phosphate + CO2 + H2O (R03508, EC 4.1.1.48). Catalysed by indole-3-glycerol phosphate synthase: trpC (MED134_13231).
5) Indoleglycerol phosphate <=> L-Tryptophan. L-Serine + Indoleglycerol phosphate <=> L-Tryptophan + D-Glyceraldehyde 3-phosphate + H2O (R02722, EC 4.2.1.20). Catalysed by tryptophan synthase alpha chain: trpA (MED134_13211); tryptophan synthase beta chain: trpB (MED134_13216).

Reaction sequence 6
1) Acetyl-CoA + Oxaloacetate <=> Citrate. Citrate + CoA <=> Acetyl-CoA + H2O + Oxaloacetate (R00351, EC 2.3.3.1). Catalysed by citrate synthase: gltA (MED134_12576).
2) Citrate <=> cis-Aconitate. Citrate <=> cis-Aconitate + H2O (R01325, EC 4.2.1.3). Catalysed by aconitate hydratase A / 2-methylisocitrate dehydratase: MED134_06534.
3) cis-Aconitate <=> Isocitrate. Isocitrate <=> cis-Aconitate + H2O (R01900, EC 4.2.1.3). Catalysed by aconitate hydratase A / 2-methylisocitrate dehydratase: MED134_06534.
4) Isocitrate <=> Glyoxylate. Isocitrate <=> Succinate + Glyoxylate (R00479, EC 4.1.3.1). Catalysed by isocitrate/methylisocitrate lyase: aceA (MED134_01780).
5) Acetyl-CoA + Glyoxylate <=> (S)-Malate. (S)-Malate + CoA <=> Acetyl-CoA + H2O + Glyoxylate (R00472, EC 2.3.3.9). Catalysed by malate synthase: aceB (MED134_01775).
6) (S)-Malate <=> Oxaloacetate. (S)-Malate + NAD+ <=> Oxaloacetate + NADH + H+ (R00342, EC 1.1.1.37). Catalysed by malate dehydrogenase: mdh (MED134_12971).

Reaction sequence 7
1) L-Aspartate <=> 4-Phospho-L-aspartate. Reaction R00480 (MED134_08286, lysC, thrA), as in step 1 of reaction sequence 4.
2) 4-Phospho-L-aspartate <=> L-Aspartate 4-semialdehyde. Reaction R02291 (asd), as in step 2 of reaction sequence 4.
3) L-Aspartate 4-semialdehyde <=> L-Homoserine. L-Homoserine + NAD+ <=> L-Aspartate 4-semialdehyde + NADH + H+ (R01773, EC 1.1.1.3). Catalysed by homoserine dehydrogenase: MED134_00240; bifunctional aspartokinase / homoserine dehydrogenase 1: thrA. Alternatively: L-Homoserine + NADP+ <=> L-Aspartate 4-semialdehyde + NADPH + H+ (R01775, EC 1.1.1.3). Catalysed by homoserine dehydrogenase: MED134_00240; bifunctional aspartokinase / homoserine dehydrogenase 1: thrA.
4) L-Homoserine <=> O-Phospho-L-homoserine. ATP + L-Homoserine <=> ADP + O-Phospho-L-homoserine (R01771, EC 2.7.1.39). Catalysed by homoserine kinase: thrB (MED134_04309).
5) O-Phospho-L-homoserine <=> L-Threonine. O-Phospho-L-homoserine + H2O <=> L-Threonine + Orthophosphate (R01466, EC 4.2.3.1). Catalysed by threonine synthase: thrC (MED134_07289).

Reaction sequence 8 (genes listed for only part of it)
1) Geranylgeranyl diphosphate <=> Prephytoene diphosphate. 2 Geranylgeranyl diphosphate <=> Diphosphate + Prephytoene diphosphate (R02065, EC 2.5.1.32). Catalysed by 15-cis-phytoene synthase: crtB (MED134_13071).
2) Prephytoene diphosphate <=> 15-cis-Phytoene. Prephytoene diphosphate <=> Diphosphate + 15-cis-Phytoene (R04218, EC 2.5.1.32). Catalysed by 15-cis-phytoene synthase: crtB.
3) 15-cis-Phytoene <=> 15,9'-dicis-Phytofluene. Reaction R09653. No gene is listed for this step.
4) 15,9'-dicis-Phytofluene <=> 9,15,9'-tricis-zeta-Carotene. Reaction R09654. No gene is listed for this step.
5) 9,15,9'-tricis-zeta-Carotene <=> 9,9'-dicis-zeta-Carotene. Reaction R09655. No gene is listed for this step.
6) 9,9'-dicis-zeta-Carotene <=> 7,9,9'-tricis-Neurosporene. Reaction R09656. No gene is listed for this step.
7) 7,9,9'-tricis-Neurosporene <=> 7,9,7',9'-tetracis-Lycopene. Reaction R09658. No gene is listed for this step.
8) 7,9,7',9'-tetracis-Lycopene <=> Lycopene. Reaction R07512. No gene is listed for this step.
9) From the product of step 2: 15-cis-Phytoene <=> all-trans-Phytofluene. 15-cis-Phytoene + Acceptor <=> all-trans-Phytofluene + Reduced acceptor (R09692, EC 1.3.99.28, 1.3.99.29, 1.3.99.31). Catalysed by phytoene desaturase: crtI (MED134_13076).
10) all-trans-Phytofluene <=> all-trans-zeta-Carotene. all-trans-Phytofluene + Acceptor <=> all-trans-zeta-Carotene + Reduced acceptor (R04787, EC 1.3.99.28, 1.3.99.29, 1.3.99.31). Catalysed by phytoene desaturase: crtI.
11) all-trans-zeta-Carotene <=> all-trans-Neurosporene. all-trans-zeta-Carotene + Reduced acceptor + Oxygen <=> all-trans-Neurosporene + 2 H2O + Acceptor (R04798, EC 1.3.99.26, 1.3.99.28, 1.3.99.31). Catalysed by phytoene desaturase: crtI.
12) all-trans-Neurosporene <=> Lycopene. all-trans-Neurosporene + Reduced acceptor + Oxygen <=> Lycopene + Acceptor + 2 H2O (R04800, EC 1.3.99.26, 1.3.99.31). Catalysed by phytoene desaturase: crtI.

Reaction sequence 9
1) 3-Methyl-2-oxobutanoic acid + Acetyl-CoA <=> alpha-Isopropylmalate. alpha-Isopropylmalate + CoA <=> Acetyl-CoA + 3-Methyl-2-oxobutanoic acid + H2O (R01213, EC 2.3.3.13). Catalysed by 2-isopropylmalate synthase: leuA (MED134_11976).
2) alpha-Isopropylmalate <=> (2R,3S)-3-Isopropylmalate. alpha-Isopropylmalate <=> 2-Isopropylmaleate + H2O (R03968, EC 4.2.1.33). Catalysed by 3-isopropylmalate/(R)-2-methylmalate dehydratase large subunit: leuC (MED134_11971); 3-isopropylmalate/(R)-2-methylmalate dehydratase small subunit: leuD (MED134_11966). Then: (2R,3S)-3-Isopropylmalate <=> 2-Isopropylmaleate + H2O (R04001, EC 4.2.1.33). Catalysed by 3-isopropylmalate/(R)-2-methylmalate dehydratase large subunit: leuC; 3-isopropylmalate/(R)-2-methylmalate dehydratase small subunit: leuD.
3) (2R,3S)-3-Isopropylmalate => 4-Methyl-2-oxopentanoate. (2R,3S)-3-Isopropylmalate + NAD+ <=> (2S)-2-Isopropyl-3-oxosuccinate + NADH + H+ (R04426, EC 1.1.1.85). Catalysed by 3-isopropylmalate dehydrogenase: leuB (MED134_11961). Then: 4-Methyl-2-oxopentanoate + CO2 <=> (2S)-2-Isopropyl-3-oxosuccinate (R01652). Non-enzymatic.

Reaction sequence 10
1) D-Glucose 1-phosphate <=> dTDP-glucose. dTTP + D-Glucose 1-phosphate <=> Diphosphate + dTDP-glucose (R02328, EC 2.7.7.24). Catalysed by glucose-1-phosphate thymidylyltransferase: rmlA (MED134_06024), MED134_09586.
2) dTDP-glucose <=> dTDP-4-oxo-6-deoxy-D-glucose. dTDP-glucose <=> dTDP-4-oxo-6-deoxy-D-glucose + H2O (R06513, EC 4.2.1.46). Catalysed by dTDP-glucose 4,6-dehydratase: rfbB (MED134_06029), MED134_09416.
3) dTDP-4-oxo-6-deoxy-D-glucose <=> dTDP-4-dehydro-beta-L-rhamnose (R06514, EC 5.1.3.13). Catalysed by dTDP-4-dehydrorhamnose 3,5-epimerase: rfbC (MED134_06019).
4) dTDP-4-dehydro-beta-L-rhamnose <=> dTDP-L-rhamnose. dTDP-L-rhamnose + NADP+ <=> dTDP-4-dehydro-beta-L-rhamnose + NADPH + H+ (R02777, EC 1.1.1.133). Catalysed by dTDP-4-dehydrorhamnose reductase: rfbD (MED134_06014).

Reaction sequence 11
1) Lycopene <=> gamma-Carotene (R05341, EC 5.5.1.19). Catalysed by lycopene beta-cyclase: crtY (MED134_08681).
2) gamma-Carotene <=> beta-Carotene (R03824, EC 5.5.1.19). Catalysed by lycopene beta-cyclase: crtY.
3) beta-Carotene <=> beta-Cryptoxanthin. beta-Carotene + 2 Reduced ferredoxin + H+ + Oxygen <=> beta-Cryptoxanthin + 2 Oxidized ferredoxin + H2O (R07558, EC 1.14.15.24). Catalysed by beta-carotene 3-hydroxylase: crtZ (MED134_13066).
4) beta-Cryptoxanthin <=> Zeaxanthin. beta-Cryptoxanthin + 2 Reduced ferredoxin + H+ + Oxygen <=> Zeaxanthin + 2 Oxidized ferredoxin + H2O (R07559, EC 1.14.15.24). Catalysed by beta-carotene 3-hydroxylase: crtZ.

Reaction sequence 12
1) Dimethylallyl diphosphate + Isopentenyl diphosphate <=> Geranyl diphosphate. Dimethylallyl diphosphate + Isopentenyl diphosphate <=> Diphosphate + Geranyl diphosphate (R01658, EC 2.5.1.1). Catalysed by geranylgeranyl diphosphate synthase, type II: MED134_07466.
2) Geranyl diphosphate + Isopentenyl diphosphate <=> trans,trans-Farnesyl diphosphate. Geranyl diphosphate + Isopentenyl diphosphate <=> Diphosphate + trans,trans-Farnesyl diphosphate (R02003, EC 2.5.1.10). Catalysed by geranylgeranyl diphosphate synthase, type II: MED134_07466.
3) trans,trans-Farnesyl diphosphate + Isopentenyl diphosphate <=> Geranylgeranyl diphosphate. trans,trans-Farnesyl diphosphate + Isopentenyl diphosphate <=> Diphosphate + Geranylgeranyl diphosphate (R02061, EC 2.5.1.29). Catalysed by geranylgeranyl diphosphate synthase, type II: MED134_07466.

Reaction sequence 13 (genes listed for only part of it)
1) GTP <=> 2,5-Diamino-6-(5-phospho-D-ribosylamino)pyrimidin-4(3H)-one. GTP + 4 H2O <=> Formate + 2,5-Diamino-6-(5-phospho-D-ribosylamino)pyrimidin-4(3H)-one + 2 Orthophosphate (R00425, EC 3.5.4.25). Catalysed by GTP cyclohydrolase II: ribA3 (MED134_07971); 3,4-dihydroxy 2-butanone 4-phosphate synthase / GTP cyclohydrolase II: ribA1 (MED134_03110).
2) 2,5-Diamino-6-(5-phospho-D-ribosylamino)pyrimidin-4(3H)-one <=> 5-Amino-6-(5'-phosphoribosylamino)uracil. 2,5-Diamino-6-(5-phospho-D-ribosylamino)pyrimidin-4(3H)-one + H2O <=> 5-Amino-6-(5'-phosphoribosylamino)uracil + Ammonia (R03459, EC 3.5.4.26). Catalysed by diaminohydroxyphosphoribosylaminopyrimidine deaminase / 5-amino-6-(5-phosphoribosylamino)uracil reductase: ribD (MED134_02050).
3) 5-Amino-6-(5'-phosphoribosylamino)uracil <=> 5-Amino-6-(5'-phospho-D-ribitylamino)uracil. 5-Amino-6-(5'-phospho-D-ribitylamino)uracil + NADP+ <=> 5-Amino-6-(5'-phosphoribosylamino)uracil + NADPH + H+ (R03458, EC 1.1.1.193). Catalysed by diaminohydroxyphosphoribosylaminopyrimidine deaminase / 5-amino-6-(5-phosphoribosylamino)uracil reductase: ribD.
4) 5-Amino-6-(5'-phospho-D-ribitylamino)uracil <=> 5-Amino-6-(1-D-ribitylamino)uracil. Reaction R07280. No gene is listed for this step.
5) New starting compound: D-Ribulose 5-phosphate <=> L-3,4-Dihydroxybutan-2-one 4-phosphate. D-Ribulose 5-phosphate <=> L-3,4-Dihydroxybutan-2-one 4-phosphate + Formate (R07281, EC 4.1.99.12). Catalysed by 3,4-dihydroxy 2-butanone 4-phosphate synthase / GTP cyclohydrolase II: ribA1.
6) 5-Amino-6-(1-D-ribitylamino)uracil + L-3,4-Dihydroxybutan-2-one 4-phosphate <=> 6,7-Dimethyl-8-(D-ribityl)lumazine. 5-Amino-6-(1-D-ribitylamino)uracil + L-3,4-Dihydroxybutan-2-one 4-phosphate <=> 6,7-Dimethyl-8-(D-ribityl)lumazine + 2 H2O + Orthophosphate (R04457, EC 2.5.1.78). Catalysed by 6,7-dimethyl-8-ribityllumazine synthase: ribH (MED134_01895).
7) 6,7-Dimethyl-8-(D-ribityl)lumazine <=> Riboflavin. 2 6,7-Dimethyl-8-(D-ribityl)lumazine <=> Riboflavin + 5-Amino-6-(1-D-ribitylamino)uracil (R00066, EC 2.5.1.9). Catalysed by riboflavin synthase: ribC (MED134_00625).
8) Riboflavin <=> FMN. ATP + Riboflavin <=> ADP + FMN (R00549, EC 2.7.1.26). Catalysed by riboflavin kinase / FMN adenylyltransferase: ribF (MED134_08391).
9) FMN <=> FAD. ATP + FMN <=> Diphosphate + FAD (R00161, EC 2.7.7.2). Catalysed by riboflavin kinase / FMN adenylyltransferase: ribF.

Reaction sequence 14 (genes listed for only part of it)
1) Chorismate <=> Isochorismate (R01717, EC 5.4.4.2). Catalysed by isochorismate synthase: entC (MED134_13986).
2) Isochorismate <=> 2-Succinyl-5-enolpyruvyl-6-hydroxy-3-cyclohexene-1-carboxylate. Isochorismate + 2-Oxoglutarate <=> 2-Succinyl-5-enolpyruvyl-6-hydroxy-3-cyclohexene-1-carboxylate + CO2 (R08165, EC 2.2.1.9). Catalysed by 2-succinyl-5-enolpyruvyl-6-hydroxy-3-cyclohexene-1-carboxylate synthase: menD (MED134_13991).
3) 2-Succinyl-5-enolpyruvyl-6-hydroxy-3-cyclohexene-1-carboxylate <=> (1R,6R)-6-Hydroxy-2-succinylcyclohexa-2,4-diene-1-carboxylate. Reaction R08166. No gene is listed for this step.
4) (1R,6R)-6-Hydroxy-2-succinylcyclohexa-2,4-diene-1-carboxylate <=> 2-Succinylbenzoate. 2-Succinylbenzoate + H2O <=> (1R,6R)-6-Hydroxy-2-succinylcyclohexa-2,4-diene-1-carboxylate (R04031, EC 4.2.1.113). Catalysed by o-succinylbenzoate synthase: menC (MED134_02775).
5) 2-Succinylbenzoate <=> 2-Succinylbenzoyl-CoA. ATP + 2-Succinylbenzoate + CoA <=> AMP + Diphosphate + 2-Succinylbenzoyl-CoA (R04030, EC 6.2.1.26). Catalysed by o-succinylbenzoate---CoA ligase: menE (MED134_02785).
6) 2-Succinylbenzoyl-CoA <=> 1,4-Dihydroxy-2-naphthoyl-CoA. 2-Succinylbenzoyl-CoA <=> 1,4-Dihydroxy-2-naphthoyl-CoA + H2O (R07263, EC 4.1.3.36). Catalysed by naphthoate synthase: menB (MED134_14011).
7) 1,4-Dihydroxy-2-naphthoyl-CoA <=> 1,4-Dihydroxy-2-naphthoate. 1,4-Dihydroxy-2-naphthoyl-CoA + H2O <=> 1,4-Dihydroxy-2-naphthoate + CoA (R07262, EC 3.1.2.28). Catalysed by 1,4-dihydroxy-2-naphthoyl-CoA hydrolase: MED134_13981.
8) 1,4-Dihydroxy-2-naphthoate + all-trans-Polyprenyl diphosphate <=> Demethylmenaquinol. all-trans-Polyprenyl diphosphate + 1,4-Dihydroxy-2-naphthoate <=> Demethylmenaquinol + Diphosphate + CO2 (R10757, EC 2.5.1.74). Catalysed by 1,4-dihydroxy-2-naphthoate polyprenyltransferase: menA (MED134_14181).
9) Demethylmenaquinol <=> Menaquinol. Demethylmenaquinol + S-Adenosyl-L-methionine <=> Menaquinol + S-Adenosyl-L-homocysteine (R09736, EC 2.1.1.163). Catalysed by demethylmenaquinone methyltransferase / 2-methoxy-6-polyprenyl-1,4-benzoquinol methylase: ubiE (MED134_16114).

Reaction sequence 15 (genes listed for only part of it)
1) Phosphoenolpyruvate + D-Erythrose 4-phosphate <=> 2-Dehydro-3-deoxy-D-arabino-heptonate 7-phosphate. Reaction R01826. No gene is listed for this step.
2) 2-Dehydro-3-deoxy-D-arabino-heptonate 7-phosphate <=> 3-Dehydroquinate. 2-Dehydro-3-deoxy-D-arabino-heptonate 7-phosphate <=> 3-Dehydroquinate + Orthophosphate (R03083, EC 4.2.3.4). Catalysed by 3-dehydroquinate synthase: aroB (MED134_14767).
3) 3-Dehydroquinate <=> 3-Dehydroshikimate. 3-Dehydroquinate <=> 3-Dehydroshikimate + H2O (R03084, EC 4.2.1.10). Catalysed by 3-dehydroquinate dehydratase II: aroQ (MED134_02815).
4) 3-Dehydroshikimate <=> Shikimate. Reaction R02413. No gene is listed for this step.
5) Shikimate <=> Shikimate 3-phosphate. ATP + Shikimate <=> ADP + Shikimate 3-phosphate (R02412, EC 2.7.1.71). Catalysed by shikimate kinase: aroK (MED134_13086).
6) Shikimate 3-phosphate <=> 5-O-(1-Carboxyvinyl)-3-phosphoshikimate. Phosphoenolpyruvate + Shikimate 3-phosphate <=> Orthophosphate + 5-O-(1-Carboxyvinyl)-3-phosphoshikimate (R03460, EC 2.5.1.19). Catalysed by 3-phosphoshikimate 1-carboxyvinyltransferase: MED134_16129.
7) 5-O-(1-Carboxyvinyl)-3-phosphoshikimate <=> Chorismate. 5-O-(1-Carboxyvinyl)-3-phosphoshikimate <=> Chorismate + Orthophosphate (R01714, EC 4.2.3.5). Catalysed by chorismate synthase: aroC (MED134_03779).

Reaction sequence 16 (genes listed for only part of it)
1) L-Valine <=> 3-Methyl-2-oxobutanoic acid. Reaction R01214 (ilvE3, ilvE1, MED134_11746), as in step 5 of reaction sequence 1.
2) 3-Methyl-2-oxobutanoic acid <=> 2-Dehydropantoate. 5,10-Methylenetetrahydrofolate + 3-Methyl-2-oxobutanoic acid + H2O <=> Tetrahydrofolate + 2-Dehydropantoate (R01226, EC 2.1.2.11). Catalysed by 3-methyl-2-oxobutanoate hydroxymethyltransferase: panB (MED134_11996).
3) 2-Dehydropantoate <=> (R)-Pantoate. Reaction R02472. No gene is listed for this step.
4) New starting compound: L-Aspartate <=> beta-Alanine. L-Aspartate <=> beta-Alanine + CO2 (R00489, EC 4.1.1.11). Catalysed by aspartate 1-decarboxylase: panD (MED134_08086).
5) (R)-Pantoate + beta-Alanine <=> Pantothenate. ATP + (R)-Pantoate + beta-Alanine <=> AMP + Diphosphate + Pantothenate (R02473, EC 6.3.2.1). Catalysed by pantoate--beta-alanine ligase: panC (MED134_08081).

Reaction sequence 17 (genes listed for only part of it)
1) Acetyl-CoA <=> Acetoacetyl-CoA. 2 Acetyl-CoA <=> CoA + Acetoacetyl-CoA (R00238, EC 2.3.1.16, 2.3.1.9). Catalysed by acetyl-CoA C-acetyltransferase: phbA (MED134_05379); acetyl-CoA acyltransferase: fadA (MED134_06234).
2) Acetoacetyl-CoA + Acetyl-CoA <=> (S)-3-Hydroxy-3-methylglutaryl-CoA. Reaction R01978. No gene is listed for this step.
3) (S)-3-Hydroxy-3-methylglutaryl-CoA <=> (R)-Mevalonate. Reaction R02082. No gene is listed for this step.
4) (R)-Mevalonate <=> (R)-5-Phosphomevalonate. ATP + (R)-Mevalonate <=> ADP + (R)-5-Phosphomevalonate (R02245, EC 2.7.1.36). Catalysed by mevalonate kinase: MED134_10845.
5) (R)-5-Phosphomevalonate <=> (R)-5-Diphosphomevalonate. Reaction R03245. No gene is listed for this step.
6) (R)-5-Diphosphomevalonate <=> Isopentenyl diphosphate. ATP + (R)-5-Diphosphomevalonate <=> ADP + Orthophosphate + Isopentenyl diphosphate + CO2 (R01121, EC 4.1.1.33). Catalysed by diphosphomevalonate decarboxylase: MED134_10840.
7) Isopentenyl diphosphate <=> Dimethylallyl diphosphate (R01123, EC 5.3.3.2). Catalysed by isopentenyl-diphosphate Delta-isomerase: idi (MED134_07374).

Reaction sequence 18 (genes listed for only part of it)
1) Ammonia <=> L-Glutamine. ATP + L-Glutamate + Ammonia <=> ADP + Orthophosphate + L-Glutamine (R00253, EC 6.3.1.2). Catalysed by glutamine synthetase: glnA (MED134_03484), MED134_03489.
2) L-Glutamine <=> Carbamoyl phosphate. 2 ATP + L-Glutamine + HCO3- + H2O <=> 2 ADP + Orthophosphate + L-Glutamate + Carbamoyl phosphate (R00575, EC 6.3.5.5). Catalysed by carbamoyl-phosphate synthase large subunit: carB (MED134_04069); carbamoyl-phosphate synthase small subunit: carA (MED134_12556).
3) Carbamoyl phosphate <=> L-Citrulline. Reaction R01398. No gene is listed for this step.
4) L-Citrulline <=> N-(L-Arginino)succinate. ATP + L-Citrulline + L-Aspartate <=> AMP + Diphosphate + N-(L-Arginino)succinate (R01954, EC 6.3.4.5). Catalysed by argininosuccinate synthase: argG (MED134_11911).
5) N-(L-Arginino)succinate <=> L-Arginine. N-(L-Arginino)succinate <=> Fumarate + L-Arginine (R01086, EC 4.3.2.1). Catalysed by argininosuccinate lyase: argH (MED134_11946).
6) L-Arginine <=> CO2 + Ammonia. Reaction R13308. No gene is listed for this step.

Reaction sequence 19
1) Chorismate <=> Prephenate (R01715, EC 5.4.99.5). Catalysed by chorismate mutase: MED134_01685.
2) Prephenate <=> Phenylpyruvate. Prephenate <=> Phenylpyruvate + H2O + CO2 (R01373, EC 4.2.1.51). Catalysed by prephenate dehydratase: pheA3 (MED134_01670).
3) Phenylpyruvate <=> L-Phenylalanine. L-Phenylalanine + 2-Oxoglutarate <=> Phenylpyruvate + L-Glutamate (R00694, EC 2.6.1.1, 2.6.1.9). Catalysed by aspartate aminotransferase: MED134_01460, MED134_12616; histidinol-phosphate aminotransferase: hisC.

Reaction sequence 20 (genes listed for only part of it)
1) D-Glucose 1-phosphate <=> ADP-glucose. ATP + D-Glucose 1-phosphate <=> Diphosphate + ADP-glucose (R00948, EC 2.7.7.27). Catalysed by glucose-1-phosphate adenylyltransferase: glgC (MED134_02840).
2) ADP-glucose <=> Amylose. ADP-glucose + Amylose <=> ADP + Amylose (R02421, EC 2.4.1.21). Catalysed by starch synthase: glgA1 (MED134_02835), glgA3 (MED134_08076).
3) Amylose <=> Starch (R02110, EC 2.4.1.18). Catalysed by 1,4-alpha-glucan branching enzyme: glgB (MED134_02845).
4) Starch <=> Maltodextrin. Reaction R11261. No gene is listed for this step.
5) Maltodextrin <=> 1-alpha-D-[(1->4)-alpha-D-Glucosyl](n-1)-alpha-D-glucopyranoside. Reaction R01824. No gene is listed for this step.
6) 1-alpha-D-[(1->4)-alpha-D-Glucosyl](n-1)-alpha-D-glucopyranoside <=> alpha,alpha-Trehalose. Reaction R11256. No gene is listed for this step.

Reaction sequence 21 (genes listed for only part of it)
1) Lycopene <=> delta-Carotene. Reaction R06963. No gene is listed for this step.
2) delta-Carotene <=> alpha-Carotene (R06962, EC 5.5.1.19). Catalysed by lycopene beta-cyclase: crtY.
3) alpha-Carotene <=> Zeinoxanthin. alpha-Carotene + 2 Reduced ferredoxin + H+ + Oxygen <=> Zeinoxanthin + 2 Oxidized ferredoxin + H2O (R07530, EC 1.14.15.24). Catalysed by beta-carotene 3-hydroxylase: crtZ.
4) Zeinoxanthin <=> Lutein. Reaction R07531. No gene is listed for this step.

Further reactions
- 3-Oxo-OPC8-CoA <=> OPC6-CoA. OPC6-CoA + Acetyl-CoA <=> CoA + 3-Oxo-OPC8-CoA (R07891, EC 2.3.1.16). Catalysed by acetyl-CoA acyltransferase: fadA.
- 3-Oxo-OPC6-CoA <=> OPC4-CoA. OPC4-CoA + Acetyl-CoA <=> CoA + 3-Oxo-OPC6-CoA (R07895, EC 2.3.1.16). Catalysed by acetyl-CoA acyltransferase: fadA.
- 3-Oxo-OPC4-CoA <=> (+)-7-Isojasmonic acid CoA. (+)-7-Isojasmonic acid CoA + Acetyl-CoA <=> CoA + 3-Oxo-OPC4-CoA (R07899, EC 2.3.1.16). Catalysed by acetyl-CoA acyltransferase: fadA.
- (S)-3-Hydroxy-3-methylglutaryl-CoA <=> (R)-Mevalonate. (R)-Mevalonate + CoA + 2 NAD+ <=> (S)-3-Hydroxy-3-methylglutaryl-CoA + 2 NADH + 2 H+ (R02081, EC 1.1.1.88). Catalysed by hydroxymethylglutaryl-CoA reductase: mvaA (MED134_00855).
- Glyoxylate + L-Glutamate <=> 2-Oxoglutarate + Glycine. Glycine + 2-Oxoglutarate <=> Glyoxylate + L-Glutamate (R00372, EC 2.6.1.44). Catalysed by alanine-glyoxylate transaminase / serine-glyoxylate transaminase / serine-pyruvate transaminase: MED134_01785.
- Glycine <=> L-Serine. 5,10-Methylenetetrahydrofolate + Glycine + H2O <=> Tetrahydrofolate + L-Serine (R00945, EC 2.1.2.1). Catalysed by glycine hydroxymethyltransferase: glyA (MED134_06589).
- L-Serine + Glyoxylate <=> Hydroxypyruvate + Glycine (R00588, EC 2.6.1.45). Catalysed by alanine-glyoxylate transaminase / serine-glyoxylate transaminase / serine-pyruvate transaminase: MED134_01785.
- Glycine <=> Ammonia. Glycine + Tetrahydrofolate + NAD+ <=> 5,10-Methylenetetrahydrofolate + Ammonia + CO2 + NADH + H+ (R01221, EC 1.4.1.27). Catalysed by glycine cleavage system P protein (glycine dehydrogenase): gcvP (MED134_12136); dihydrolipoyl dehydrogenase: lpdA (MED134_02820), lpd (MED134_14296); glycine cleavage system T protein (aminomethyltransferase): gcvT (MED134_07299); glycine cleavage system H protein: gcvH (MED134_11461).
- 2-Methoxy-6-all-trans-polyprenyl-1,4-benzoquinol <=> 5-Methoxy-2-methyl-3-(all-trans-polyprenyl)benzene-1,4-diol. S-Adenosyl-L-methionine + 2-Methoxy-6-all-trans-polyprenyl-1,4-benzoquinol <=> S-Adenosyl-L-homocysteine + 5-Methoxy-2-methyl-3-(all-trans-polyprenyl)benzene-1,4-diol (R09737, EC 2.1.1.201). Catalysed by demethylmenaquinone methyltransferase / 2-methoxy-6-polyprenyl-1,4-benzoquinol methylase: ubiE.
- D-Fructose 6-phosphate <=> D-Mannose 6-phosphate. D-Mannose 6-phosphate <=> D-Fructose 6-phosphate (R00772, EC 5.3.1.8). Catalysed by mannose-6-phosphate isomerase: manA1 (MED134_06709), manA3 (MED134_11311).
- D-Mannose 6-phosphate <=> D-Mannose 1-phosphate (R01818, EC 5.4.2.8). Catalysed by phosphomannomutase: MED134_06164.

This pathway is Biosynthesis of secondary metabolites - Dokdonia sp. MED134.
KEGG pathway dok01110
Class: Pathway map
